Pathway: Microbial metabolism in diverse environments - Sulfurimonas denitrificans
KEGG pathway tdn01120
Organism: Sulfurimonas denitrificans (Prokaryotes > Bacteria > Campylobacterota > Sulfurimonas)
Projected from a reference pathway through KEGG orthologs, so not all of it need apply to this organism.
Class: Pathway map

## Reductive citrate cycle (Arnon-Buchanan cycle) (module M00173, complete in this genome)
(1) Acetyl-CoA <=> Pyruvate. 2 Reduced ferredoxin + Acetyl-CoA + CO2 + 2 H+ <=> 2 Oxidized ferredoxin + Pyruvate + CoA (R01196, EC 1.2.7.1, 1.2.7.11). Catalysed by pyruvate ferredoxin oxidoreductase alpha subunit: Suden_0098; pyruvate ferredoxin oxidoreductase beta subunit: Suden_0099; pyruvate ferredoxin oxidoreductase delta subunit: Suden_0097; 2-oxoglutarate/2-oxoacid ferredoxin oxidoreductase subunit alpha: Suden_1053; 2-oxoglutarate/2-oxoacid ferredoxin oxidoreductase subunit beta: Suden_1054.
(2) Pyruvate <=> Phosphoenolpyruvate. Reaction R00199 or R00206. No gene is listed for this step.
(3) Phosphoenolpyruvate <=> Oxaloacetate. Reaction R00345. No gene is listed for this step.
* Alternative to steps 2-3: Pyruvate <=> Oxaloacetate. ATP + Pyruvate + HCO3- <=> ADP + Orthophosphate + Oxaloacetate (R00344, EC 6.4.1.1). Catalysed by pyruvate carboxylase subunit A: Suden_0622; pyruvate carboxylase subunit B: Suden_1259.
(4) Oxaloacetate <=> (S)-Malate. (S)-Malate + NAD+ <=> Oxaloacetate + NADH + H+ (R00342, EC 1.1.1.37). Catalysed by malate dehydrogenase: Suden_1048.
(5) (S)-Malate <=> Fumarate. (S)-Malate <=> Fumarate + H2O (R01082, EC 4.2.1.2). Catalysed by fumarate hydratase, class II: Suden_1049.
(6) Fumarate <=> Succinate. Quinone + Succinate <=> Hydroquinone + Fumarate (R02164, EC 1.3.5.1). Catalysed by succinate dehydrogenase flavoprotein subunit: Suden_1030; succinate dehydrogenase iron-sulfur subunit: Suden_1029; succinate dehydrogenase cytochrome b subunit: Suden_1028.
(7) Succinate <=> Succinyl-CoA. ATP + Succinate + CoA <=> ADP + Orthophosphate + Succinyl-CoA (R00405, EC 6.2.1.5). Catalysed by succinyl-CoA synthetase alpha subunit: Suden_1051; succinyl-CoA synthetase beta subunit: Suden_1050.
(8) Succinyl-CoA <=> 2-Oxoglutarate. 2 Reduced ferredoxin + Succinyl-CoA + CO2 + 2 H+ <=> 2 Oxidized ferredoxin + 2-Oxoglutarate + CoA (R01197, EC 1.2.7.11, 1.2.7.3). Catalysed by 2-oxoglutarate/2-oxoacid ferredoxin oxidoreductase subunit alpha: Suden_1053; 2-oxoglutarate/2-oxoacid ferredoxin oxidoreductase subunit beta: Suden_1054; 2-oxoglutarate ferredoxin oxidoreductase subunit delta: Suden_1052; 2-oxoglutarate ferredoxin oxidoreductase subunit gamma: Suden_1055.
(9) 2-Oxoglutarate <=> Isocitrate. Isocitrate + NADP+ <=> 2-Oxoglutarate + CO2 + NADPH + H+ (R00267, EC 1.1.1.42). Catalysed by isocitrate dehydrogenase: Suden_1047.
(10) Isocitrate <=> cis-Aconitate. Isocitrate <=> cis-Aconitate + H2O (R01900, EC 4.2.1.3). Catalysed by aconitate hydratase 2 / 2-methylisocitrate dehydratase: Suden_1040.
(11) cis-Aconitate <=> Citrate. Citrate <=> cis-Aconitate + H2O (R01325, EC 4.2.1.3). Catalysed by aconitate hydratase 2 / 2-methylisocitrate dehydratase: Suden_1040.
(12) Citrate <=> (3S)-Citryl-CoA. Reaction R01322. No gene is listed for this step.
(13) (3S)-Citryl-CoA <=> Oxaloacetate + Acetyl-CoA. Reaction R00354. No gene is listed for this step.
* Alternative to steps 12-13: Citrate <=> Acetyl-CoA. ATP + Citrate + CoA <=> ADP + Orthophosphate + Acetyl-CoA + Oxaloacetate (R00352, EC 2.3.3.8). Catalysed by ATP-citrate lyase alpha-subunit: Suden_0571; ATP-citrate lyase beta-subunit: Suden_0570.

## Pentose phosphate pathway, non-oxidative phase, fructose-6P => ribose-5P (module M00007, complete in this genome)
(1) D-Fructose 6-phosphate + D-Glyceraldehyde 3-phosphate <=> D-Erythrose 4-phosphate + D-Xylulose 5-phosphate (R01067, EC 2.2.1.1). Catalysed by transketolase: Suden_0180, Suden_0181, Suden_0338.
(2) D-Erythrose 4-phosphate + D-Fructose 6-phosphate <=> Sedoheptulose 7-phosphate + D-Glyceraldehyde 3-phosphate. Sedoheptulose 7-phosphate + D-Glyceraldehyde 3-phosphate <=> D-Erythrose 4-phosphate + D-Fructose 6-phosphate (R08575, EC 2.2.1.2). Catalysed by transaldolase: Suden_0464.
(3) Sedoheptulose 7-phosphate + D-Glyceraldehyde 3-phosphate <=> D-Ribose 5-phosphate + D-Xylulose 5-phosphate (R01641, EC 2.2.1.1). Catalysed by transketolase: Suden_0180, Suden_0181, Suden_0338.
(4) D-Xylulose 5-phosphate <=> D-Ribulose 5-phosphate. D-Ribulose 5-phosphate <=> D-Xylulose 5-phosphate (R01529, EC 5.1.3.1). Catalysed by ribulose-phosphate 3-epimerase: Suden_1605.
(5) D-Ribulose 5-phosphate <=> D-Ribose 5-phosphate. D-Ribose 5-phosphate <=> D-Ribulose 5-phosphate (R01056, EC 5.3.1.6). Catalysed by ribose 5-phosphate isomerase B: Suden_1116.

## Denitrification, nitrate => nitrogen (module M00529, complete in this genome)
(1) Nitrate <=> Nitrite. Nitrite + Acceptor + H2O <=> Nitrate + Reduced acceptor (R00798, EC 1.7.99.-). Catalysed by nitrate reductase (cytochrome): Suden_1514; nitrate reductase (cytochrome), electron transfer subunit: Suden_1517.
* Alternative to step 1: Nitrate => Nitrite. 2 Ferrocytochrome + Nitrate <=> 2 Ferricytochrome + Nitrite + H2O (R03071, EC 1.9.6.1). Catalysed by nitrate reductase (cytochrome): Suden_1514.
(2) Nitrite <=> Nitric oxide. Nitric oxide + H2O + Ferricytochrome c <=> Nitrite + Ferrocytochrome c + H+ (R00783, EC 1.7.2.1). Catalysed by nitrite reductase (NO-forming) / hydroxylamine reductase: Suden_1985. Alternatively: Nitric oxide + H2O + Oxidized azurin <=> Nitrite + Reduced azurin + H+ (R00785, EC 1.7.2.1). Catalysed by nitrite reductase (NO-forming) / hydroxylamine reductase: Suden_1985.
(3) Nitric oxide <=> Nitrous oxide. 2 Nitric oxide + 2 Ferrocytochrome c + 2 H+ <=> Nitrous oxide + 2 Ferricytochrome c + H2O (R00294, EC 1.7.2.5). Catalysed by nitric oxide reductase subunit C: Suden_1983; nitric oxide reductase subunit B: Suden_1984.
(4) Nitrous oxide <=> Nitrogen. Nitrogen + 2 Ferricytochrome c + H2O <=> Nitrous oxide + 2 Ferrocytochrome c + 2 H+ (R02804, EC 1.7.2.4). Catalysed by nitrous-oxide reductase: NosZ (Suden_1298), Suden_1770.

## Phosphate acetyltransferase-acetate kinase pathway, acetyl-CoA => acetate (module M00579, complete in this genome)
(1) Acetyl-CoA <=> Acetyl phosphate. Acetyl-CoA + Orthophosphate <=> CoA + Acetyl phosphate (R00230, EC 2.3.1.8). Catalysed by phosphate acetyltransferase: Suden_0055.
(2) Acetyl phosphate <=> Acetate. ATP + Acetate <=> ADP + Acetyl phosphate (R00315, EC 2.7.2.1). Catalysed by acetate kinase: Suden_0056.

## Reductive pentose phosphate cycle (Calvin cycle) (module M00165, partly present)
(1) CO2 + D-Ribulose 1,5-bisphosphate <=> 3-Phospho-D-glycerate. Reaction R00024. No gene is listed for this step.
(2) 3-Phospho-D-glycerate <=> 3-Phospho-D-glyceroyl phosphate. ATP + 3-Phospho-D-glycerate <=> ADP + 3-Phospho-D-glyceroyl phosphate (R01512, EC 2.7.2.3). Catalysed by phosphoglycerate kinase: Suden_1753.
(3) 3-Phospho-D-glyceroyl phosphate <=> D-Glyceraldehyde 3-phosphate. D-Glyceraldehyde 3-phosphate + Orthophosphate + NAD+ <=> 3-Phospho-D-glyceroyl phosphate + NADH + H+ (R01061, EC 1.2.1.12). Catalysed by glyceraldehyde 3-phosphate dehydrogenase (phosphorylating): Suden_1754.
(4) D-Glyceraldehyde 3-phosphate <=> Glycerone phosphate (R01015, EC 5.3.1.1). Catalysed by triosephosphate isomerase (TIM): Suden_1752.
(5) D-Glyceraldehyde 3-phosphate + Glycerone phosphate <=> D-Fructose 1,6-bisphosphate. D-Fructose 1,6-bisphosphate <=> Glycerone phosphate + D-Glyceraldehyde 3-phosphate (R01068, EC 4.1.2.13). Catalysed by fructose-bisphosphate aldolase, class II: Suden_0509.
(6) D-Fructose 1,6-bisphosphate <=> D-Fructose 6-phosphate. D-Fructose 1,6-bisphosphate + H2O <=> D-Fructose 6-phosphate + Orthophosphate (R00762, EC 3.1.3.11). Catalysed by fructose-1,6-bisphosphatase I: Suden_1063.
(7) D-Fructose 6-phosphate + D-Glyceraldehyde 3-phosphate <=> D-Erythrose 4-phosphate + D-Xylulose 5-phosphate. Reaction R01067 (Suden_0180, Suden_0181, Suden_0338), as in step 1 of module M00007.
(8) D-Erythrose 4-phosphate + Glycerone phosphate <=> Sedoheptulose 1,7-bisphosphate. Sedoheptulose 1,7-bisphosphate <=> Glycerone phosphate + D-Erythrose 4-phosphate (R01829, EC 4.1.2.13). Catalysed by fructose-bisphosphate aldolase, class II: Suden_0509.
(9) From the product of step 7: D-Erythrose 4-phosphate + D-Fructose 6-phosphate <=> Sedoheptulose 7-phosphate + D-Glyceraldehyde 3-phosphate. Reaction R08575 (Suden_0464), as in step 2 of module M00007.
(10) From the product of step 8: Sedoheptulose 1,7-bisphosphate <=> Sedoheptulose 7-phosphate. Reaction R01845. No gene is listed for this step.
(11) Sedoheptulose 7-phosphate + D-Glyceraldehyde 3-phosphate <=> D-Ribose 5-phosphate + D-Xylulose 5-phosphate. Reaction R01641 (Suden_0180, Suden_0181, Suden_0338), as in step 3 of module M00007.
(12) D-Ribose 5-phosphate <=> D-Ribulose 5-phosphate. Reaction R01056 (Suden_1116), as in step 5 of module M00007.
(13) From the product of step 11: D-Xylulose 5-phosphate <=> D-Ribulose 5-phosphate. Reaction R01529 (Suden_1605), as in step 4 of module M00007.
(14) D-Ribulose 5-phosphate <=> D-Ribulose 1,5-bisphosphate. Reaction R01523. No gene is listed for this step.

## Pentose phosphate pathway (Pentose phosphate cycle) (module M00004, partly present)
(1) beta-D-Glucose 6-phosphate <=> D-Glucono-1,5-lactone 6-phosphate. Reaction R02736 or R10907. No gene is listed for this step.
(2) D-Glucono-1,5-lactone 6-phosphate <=> 6-Phospho-D-gluconate. Reaction R02035. No gene is listed for this step.
(3) 6-Phospho-D-gluconate <=> D-Ribulose 5-phosphate. Reaction R01528 or R10221. No gene is listed for this step.
(4) D-Ribulose 5-phosphate <=> D-Xylulose 5-phosphate. Reaction R01529 (Suden_1605), as in step 4 of module M00007.
(5) From the product of step 3: D-Ribulose 5-phosphate <=> D-Ribose 5-phosphate. Reaction R01056 (Suden_1116), as in step 5 of module M00007.
(6) D-Ribose 5-phosphate + D-Xylulose 5-phosphate <=> Sedoheptulose 7-phosphate + D-Glyceraldehyde 3-phosphate. Reaction R01641 (Suden_0180, Suden_0181, Suden_0338), as in step 3 of module M00007.
(7) Sedoheptulose 7-phosphate + D-Glyceraldehyde 3-phosphate <=> D-Erythrose 4-phosphate + D-Fructose 6-phosphate. Reaction R08575 (Suden_0464), as in step 2 of module M00007.
(8) D-Erythrose 4-phosphate + D-Xylulose 5-phosphate <=> D-Fructose 6-phosphate + D-Glyceraldehyde 3-phosphate. Reaction R01067 (Suden_0180, Suden_0181, Suden_0338), as in step 1 of module M00007.
(9) D-Fructose 6-phosphate <=> alpha-D-Glucose 6-phosphate. alpha-D-Glucose 6-phosphate <=> D-Fructose 6-phosphate (R13199, EC 5.3.1.9). Catalysed by glucose-6-phosphate isomerase: Suden_1472.
(10) alpha-D-Glucose 6-phosphate <=> beta-D-Glucose 6-phosphate (R02739, EC 5.1.3.15, 5.3.1.9). Catalysed by glucose-6-phosphate 1-epimerase: Suden_2076; glucose-6-phosphate isomerase: Suden_1472.

## Methylcitrate cycle (module M00982, partly present)
(1) Oxaloacetate + Propanoyl-CoA <=> 2-Methylcitrate. Reaction R00931. No gene is listed for this step.
(2) 2-Methylcitrate <=> 2-Methyl-trans-aconitate. Reaction R11263. No gene is listed for this step.
(3) 2-Methyl-trans-aconitate <=> (Z)-But-2-ene-1,2,3-tricarboxylate. Reaction R11264. No gene is listed for this step.
(4) (Z)-But-2-ene-1,2,3-tricarboxylate <=> (2S,3R)-3-Hydroxybutane-1,2,3-tricarboxylate. (2S,3R)-3-Hydroxybutane-1,2,3-tricarboxylate <=> (Z)-But-2-ene-1,2,3-tricarboxylate + H2O (R04425, EC 4.2.1.99). Catalysed by aconitate hydratase 2 / 2-methylisocitrate dehydratase: Suden_1040.
(5) (2S,3R)-3-Hydroxybutane-1,2,3-tricarboxylate <=> Succinate. Reaction R00409. No gene is listed for this step.
(6) Succinate <=> Fumarate. Reaction R02164 (Suden_1030, Suden_1029, Suden_1028), as in step 6 of module M00173.
(7) Fumarate <=> (S)-Malate. Reaction R01082 (Suden_1049), as in step 5 of module M00173.
(8) (S)-Malate <=> Oxaloacetate. Reaction R00342 (Suden_1048), as in step 4 of module M00173. Alternatively: (S)-Malate + Quinone <=> Oxaloacetate + Hydroquinone (R00361, EC 1.1.5.4). Catalysed by malate dehydrogenase (quinone): Suden_1506.

## Assimilatory sulfate reduction, sulfate => H2S (module M00176, partly present)
(1) Sulfate <=> Adenylyl sulfate. ATP + Sulfate <=> Diphosphate + Adenylyl sulfate (R00529, EC 2.7.7.4). Catalysed by sulfate adenylyltransferase subunit 1: Suden_0158; sulfate adenylyltransferase subunit 2: Suden_0157; sulfate adenylyltransferase: Suden_1489.
(2) Adenylyl sulfate <=> 3'-Phosphoadenylyl sulfate. Reaction R00509. No gene is listed for this step.
(3) 3'-Phosphoadenylyl sulfate <=> Sulfite. Thioredoxin + 3'-Phosphoadenylyl sulfate <=> Thioredoxin disulfide + Sulfite + Adenosine 3',5'-bisphosphate (R02021, EC 1.8.4.8). Catalysed by phosphoadenosine phosphosulfate reductase: Suden_0156.
(4) Sulfite <=> Hydrogen sulfide. Hydrogen sulfide + 6 Oxidized ferredoxin + 3 H2O <=> Sulfite + 6 Reduced ferredoxin + 6 H+ (R00859, EC 1.8.7.1). Catalysed by sulfite reductase (ferredoxin): Suden_0159.

## Further reactions
* Acetyl-CoA <=> Malonyl-CoA. ATP + Acetyl-CoA + HCO3- <=> ADP + Orthophosphate + Malonyl-CoA (R00742, EC 6.4.1.2). Catalysed by acetyl-CoA carboxylase carboxyl transferase subunit alpha: Suden_1608; acetyl-CoA carboxylase carboxyl transferase subunit beta: Suden_1174.
* Oxaloacetate + Acetyl-CoA <=> Citrate. Citrate + CoA <=> Acetyl-CoA + H2O + Oxaloacetate (R00351, EC 2.3.3.1). Catalysed by citrate synthase: Suden_2100.
* Isocitrate <=> Oxalosuccinate. Isocitrate + NADP+ <=> Oxalosuccinate + NADPH + H+ (R01899, EC 1.1.1.42). Catalysed by isocitrate dehydrogenase: Suden_1047.
* Oxalosuccinate <=> 2-Oxoglutarate. Oxalosuccinate <=> 2-Oxoglutarate + CO2 (R00268, EC 1.1.1.42). Catalysed by isocitrate dehydrogenase: Suden_1047.
* 2-Oxoglutarate <=> L-Glutamate. L-Glutamate + NADP+ + H2O <=> 2-Oxoglutarate + Ammonia + NADPH + H+ (R00248, EC 1.4.1.13, 1.4.1.4). Catalysed by glutamate dehydrogenase (NADP+): Suden_1510; glutamate synthase (NADPH) large chain: Suden_1176; glutamate synthase (NADPH) small chain: Suden_1175.
* Glycine <=> L-Serine. 5,10-Methylenetetrahydrofolate + Glycine + H2O <=> Tetrahydrofolate + L-Serine (R00945, EC 2.1.2.1). Catalysed by glycine hydroxymethyltransferase: Suden_1274, Suden_1947.
* 2-Phospho-D-glycerate <=> Phosphoenolpyruvate. 2-Phospho-D-glycerate <=> Phosphoenolpyruvate + H2O (R00658, EC 4.2.1.11). Catalysed by enolase 1/2/3: Suden_2001.
* Acetate <=> Acetyl-CoA. ATP + Acetate + CoA <=> AMP + Diphosphate + Acetyl-CoA (R00235, EC 6.2.1.1). Catalysed by acetyl-CoA synthetase: Suden_1451.
* CO2 <=> Formate. Formate + NADP+ <=> CO2 + NADPH + H+ (R00134, EC 1.17.1.10). Catalysed by formate dehydrogenase (NADP+) beta subunit: Suden_1824.
* 10-Formyltetrahydrofolate <=> 5,10-Methenyltetrahydrofolate. 5,10-Methenyltetrahydrofolate + H2O <=> 10-Formyltetrahydrofolate + H+ (R01655, EC 3.5.4.9). Catalysed by methylenetetrahydrofolate dehydrogenase (NADP+) / methenyltetrahydrofolate cyclohydrolase: Suden_1113.
* 5,10-Methenyltetrahydrofolate <=> 5,10-Methylenetetrahydrofolate. 5,10-Methylenetetrahydrofolate + NADP+ <=> 5,10-Methenyltetrahydrofolate + NADPH (R01220, EC 1.5.1.5). Catalysed by methylenetetrahydrofolate dehydrogenase (NADP+) / methenyltetrahydrofolate cyclohydrolase: Suden_1113.
* (2R)-3-Sulfolactate <=> 3-Sulfopyruvate. (2R)-3-Sulfolactate + NAD+ <=> 3-Sulfopyruvate + NADH + H+ (R07136, EC 1.1.1.37). Catalysed by malate dehydrogenase: Suden_1048.
* L-Aspartate <=> 4-Phospho-L-aspartate. ATP + L-Aspartate <=> ADP + 4-Phospho-L-aspartate (R00480, EC 2.7.2.4). Catalysed by aspartate kinase: Suden_1650.
* 4-Phospho-L-aspartate <=> L-Aspartate 4-semialdehyde. L-Aspartate 4-semialdehyde + Orthophosphate + NADP+ <=> 4-Phospho-L-aspartate + NADPH + H+ (R02291, EC 1.2.1.11). Catalysed by aspartate-semialdehyde dehydrogenase: Suden_0636.
* D-Fructose 6-phosphate <=> D-Fructose 1,6-bisphosphate. ATP + D-Fructose 6-phosphate <=> ADP + D-Fructose 1,6-bisphosphate (R00756, EC 2.7.1.11). Catalysed by 6-phosphofructokinase 1: Suden_0549.
* Oxaloacetate <=> Phosphoenolpyruvate. ATP + Oxaloacetate <=> ADP + Phosphoenolpyruvate + CO2 (R00341, EC 4.1.1.49). Catalysed by phosphoenolpyruvate carboxykinase (ATP): Suden_1696.
* Nitrite <=> Ammonia. Ammonia + 2 H2O + 6 Oxidized ferredoxin <=> Nitrite + 6 Reduced ferredoxin + 6 H+ (R00790, EC 1.7.7.1). Catalysed by ferredoxin-nitrite reductase: Suden_1241.
* Thiosulfate <=> Sulfate. Thiosulfate + 5 H2O + 8 Ferricytochrome c <=> 2 Sulfate + 8 Ferrocytochrome c + 10 H+ (R10151). Catalysed by L-cysteine S-thiosulfotransferase: Suden_0263; L-cysteine S-thiosulfotransferase: Suden_0260; S-sulfosulfanyl-L-cysteine sulfohydrolase: Suden_0264; sulfane dehydrogenase subunit SoxC: Suden_2060; sulfur-oxidizing protein SoxY: Suden_0261, Suden_2058; sulfur-oxidizing protein SoxZ: Suden_0262, Suden_2057; S-disulfanyl-L-cysteine oxidoreductase SoxD: Suden_2059.
* Glycolate <=> Glyoxylate. Glycolate + Oxygen <=> Glyoxylate + Hydrogen peroxide (R00475, EC 1.1.3.15). Catalysed by glycolate dehydrogenase FAD-linked subunit: Suden_0372; glycolate dehydrogenase iron-sulfur subunit: Suden_0607.
* Glycolate <=> Glyoxylate. Glycolate + Acceptor <=> Glyoxylate + Reduced acceptor (R00476, EC 1.1.99.14). Catalysed by glycolate dehydrogenase FAD-linked subunit: Suden_0372; glycolate dehydrogenase iron-sulfur subunit: Suden_0607.
* L-Glutamate <=> L-Glutamine. 2 L-Glutamate + NADP+ <=> L-Glutamine + 2-Oxoglutarate + NADPH + H+ (R00114, EC 1.4.1.13). Catalysed by glutamate synthase (NADPH) large chain: Suden_1176; glutamate synthase (NADPH) small chain: Suden_1175.
* L-Glutamate <=> L-Glutamyl-tRNA(Glu). tRNA(Glu) + L-Glutamate + ATP <=> L-Glutamyl-tRNA(Glu) + Diphosphate + AMP (R05578, EC 6.1.1.17). Catalysed by glutamyl-tRNA synthetase: Suden_0145, Suden_1059.
* L-Glutamyl-tRNA(Glu) <=> (S)-4-Amino-5-oxopentanoate. L-Glutamyl-tRNA(Glu) + NADPH + H+ <=> (S)-4-Amino-5-oxopentanoate + tRNA(Glu) + NADP+ (R04109, EC 1.2.1.70). Catalysed by glutamyl-tRNA reductase: Suden_0859.
* (S)-4-Amino-5-oxopentanoate <=> 5-Aminolevulinate. 5-Aminolevulinate <=> (S)-4-Amino-5-oxopentanoate (R02272, EC 5.4.3.8). Catalysed by glutamate-1-semialdehyde 2,1-aminomutase: Suden_0601, Suden_1109.
* 5-Aminolevulinate <=> Porphobilinogen. 2 5-Aminolevulinate <=> Porphobilinogen + 2 H2O (R00036, EC 4.2.1.24). Catalysed by porphobilinogen synthase: Suden_0385.
* Porphobilinogen <=> Hydroxymethylbilane. 4 Porphobilinogen + H2O <=> Hydroxymethylbilane + 4 Ammonia (R00084, EC 2.5.1.61). Catalysed by hydroxymethylbilane synthase: Suden_0863.
* Hydroxymethylbilane <=> Uroporphyrinogen III. Hydroxymethylbilane <=> Uroporphyrinogen III + H2O (R03165, EC 4.2.1.75). Catalysed by uroporphyrinogen-III synthase: Suden_0423, Suden_1228.
* Uroporphyrinogen III <=> Precorrin 2. 2 S-Adenosyl-L-methionine + Uroporphyrinogen III <=> 2 S-Adenosyl-L-homocysteine + Precorrin 2 (R03194, EC 2.1.1.107). Catalysed by uroporphyrin-III C-methyltransferase: Suden_1989.
* 3-Phospho-D-glycerate <=> 3-Phosphonooxypyruvate. 3-Phospho-D-glycerate + NAD+ <=> 3-Phosphonooxypyruvate + NADH + H+ (R01513, EC 1.1.1.95). Catalysed by D-3-phosphoglycerate dehydrogenase / 2-oxoglutarate reductase: Suden_0875.
* D-Ribose 5-phosphate <=> 5-Phospho-alpha-D-ribose 1-diphosphate. ATP + D-Ribose 5-phosphate <=> AMP + 5-Phospho-alpha-D-ribose 1-diphosphate (R01049, EC 2.7.6.1). Catalysed by ribose-phosphate pyrophosphokinase: Suden_1636.
* Glutaconyl-1-CoA <=> Crotonoyl-CoA. Glutaconyl-1-CoA <=> Crotonoyl-CoA + CO2 (R03028, EC 1.3.8.6, 7.2.4.5). Catalysed by carboxybiotin decarboxylase: Suden_1258.
* L-Serine <=> O-Acetyl-L-serine. L-Serine + Acetyl-CoA <=> O-Acetyl-L-serine + CoA (R00586, EC 2.3.1.30). Catalysed by serine O-acetyltransferase: Suden_1133.
* Hydrogen sulfide + O-Acetyl-L-serine <=> Acetate + L-Cysteine. O-Acetyl-L-serine + Hydrogen sulfide <=> L-Cysteine + Acetate (R00897, EC 2.5.1.47). Catalysed by cysteine synthase: Suden_0154, Suden_0433.
* L-Serine <=> 5,10-Methylenetetrahydromethanopterin. L-Serine + 5,6,7,8-Tetrahydromethanopterin <=> 5,10-Methylenetetrahydromethanopterin + Glycine + H2O (R09099, EC 2.1.2.1). Catalysed by glycine hydroxymethyltransferase: Suden_1274, Suden_1947.
* 2-Phospho-D-glycerate <=> 3-Phospho-D-glycerate (R01518, EC 5.4.2.12). Catalysed by 2,3-bisphosphoglycerate-independent phosphoglycerate mutase: Suden_1614.
* alpha-D-Glucose 6-phosphate <=> beta-D-Fructose 6-phosphate (R02740, EC 5.3.1.9). Catalysed by glucose-6-phosphate isomerase: Suden_1472.
* 4-Hydroxybenzoate <=> Phenol. 4-Hydroxybenzoate <=> Phenol + CO2 (R01238, EC 4.1.1.61). Catalysed by flavin prenyltransferase: Suden_1124.
* Formate <=> CO2. Formate + NAD+ <=> H+ + CO2 + NADH (R00519, EC 1.17.1.9). Catalysed by formate dehydrogenase major subunit: Suden_0820, Suden_1902; formate dehydrogenase iron-sulfur subunit: Suden_0819; formate dehydrogenase subunit gamma: Suden_0818.
* L-Aspartate 4-semialdehyde <=> (2S,4S)-4-Hydroxy-2,3,4,5-tetrahydrodipicolinate. L-Aspartate 4-semialdehyde + Pyruvate <=> (2S,4S)-4-Hydroxy-2,3,4,5-tetrahydrodipicolinate + H2O (R10147, EC 4.3.3.7). Catalysed by 4-hydroxy-tetrahydrodipicolinate synthase: Suden_1226.
* Ammonia <=> L-Glutamine. ATP + L-Glutamate + Ammonia <=> ADP + Orthophosphate + L-Glutamine (R00253, EC 6.3.1.2). Catalysed by glutamine synthetase: Suden_1889.
* 3'-Phosphoadenylyl sulfate <=> Adenylyl sulfate. 3'-Phosphoadenylyl sulfate + H2O <=> Adenylyl sulfate + Orthophosphate (R00508, EC 3.1.3.7). Catalysed by 3'(2'), 5'-bisphosphate nucleotidase: Suden_0646.
* Hydrogen sulfide <=> Polysulfide. n Hydrogen sulfide + n Quinone <=> Polysulfide + n Hydroquinone (R10152, EC 1.8.5.4). Catalysed by sulfide:quinone oxidoreductase: Suden_0619, Suden_1879, Suden_2082.
* Thiosulfate <=> Sulfite. Thiosulfate + Cyanide ion <=> Sulfite + Thiocyanate (R01931, EC 2.8.1.1). Catalysed by thiosulfate/3-mercaptopyruvate sulfurtransferase: Suden_0308.
* D-Glucose 1-phosphate <=> UDP-glucose. UTP + D-Glucose 1-phosphate <=> Diphosphate + UDP-glucose (R00289, EC 2.7.7.9). Catalysed by UTP--glucose-1-phosphate uridylyltransferase: Suden_1473.
* UDP-glucose <=> UDP-glucuronate. UDP-glucose + H2O + 2 NAD+ <=> UDP-glucuronate + 2 NADH + 2 H+ (R00286, EC 1.1.1.22). Catalysed by UDPglucose 6-dehydrogenase: Suden_1968.
* O-Phospho-L-serine <=> L-Serine. O-Phospho-L-serine + H2O <=> L-Serine + Orthophosphate (R00582, EC 3.1.3.3). Catalysed by phosphoserine phosphatase: Suden_1665.
* D-Fructose 1-phosphate <=> Glycerone phosphate. D-Fructose 1-phosphate <=> Glycerone phosphate + D-Glyceraldehyde (R02568, EC 4.1.2.13). Catalysed by fructose-bisphosphate aldolase, class II: Suden_0509.
* D-Glucose 1-phosphate <=> alpha-D-Glucose 6-phosphate (R00959, EC 5.4.2.2). Catalysed by phosphomannomutase / phosphoglucomutase: Suden_0623.
* L-Homoserine <=> O-Phospho-L-homoserine. ATP + L-Homoserine <=> ADP + O-Phospho-L-homoserine (R01771, EC 2.7.1.39). Catalysed by homoserine kinase: Suden_0674.
* O-Phospho-L-homoserine <=> L-Threonine. O-Phospho-L-homoserine + H2O <=> L-Threonine + Orthophosphate (R01466, EC 4.2.3.1). Catalysed by threonine synthase: Suden_0789.
* L-Homoserine <=> L-Aspartate 4-semialdehyde. L-Homoserine + NAD+ <=> L-Aspartate 4-semialdehyde + NADH + H+ (R01773, EC 1.1.1.3). Catalysed by homoserine dehydrogenase: Suden_1904.
* L-Homoserine <=> L-Aspartate 4-semialdehyde. L-Homoserine + NADP+ <=> L-Aspartate 4-semialdehyde + NADPH + H+ (R01775, EC 1.1.1.3). Catalysed by homoserine dehydrogenase: Suden_1904.
* L-Homoserine <=> O-Succinyl-L-homoserine. Succinyl-CoA + L-Homoserine <=> CoA + O-Succinyl-L-homoserine (R01777, EC 2.3.1.46). Catalysed by homoserine O-acetyltransferase/O-succinyltransferase: Suden_0764.
* N-Succinyl-LL-2,6-diaminoheptanedioate <=> LL-2,6-Diaminoheptanedioate. N-Succinyl-LL-2,6-diaminoheptanedioate + H2O <=> Succinate + LL-2,6-Diaminoheptanedioate (R02734, EC 3.5.1.18). Catalysed by succinyl-diaminopimelate desuccinylase: Suden_1445.
* LL-2,6-Diaminoheptanedioate <=> meso-2,6-Diaminoheptanedioate (R02735, EC 5.1.1.7). Catalysed by diaminopimelate epimerase: Suden_2046.
* meso-2,6-Diaminoheptanedioate <=> L-Lysine. meso-2,6-Diaminoheptanedioate <=> L-Lysine + CO2 (R00451, EC 4.1.1.20). Catalysed by diaminopimelate decarboxylase: Suden_0468.
* L-Fuculose 1-phosphate <=> (S)-Lactaldehyde + Glycerone phosphate. L-Fuculose 1-phosphate <=> Glycerone phosphate + (S)-Lactaldehyde (R02262, EC 4.1.2.17). Catalysed by L-fuculose-phosphate aldolase: Suden_1289.
* D-Allose 6-phosphate <=> D-Allulose 6-phosphate (R09030, EC 5.3.1.6). Catalysed by ribose 5-phosphate isomerase B: Suden_1116.
* 2,3,4,5-Tetrahydrodipicolinate <=> (2S,4S)-4-Hydroxy-2,3,4,5-tetrahydrodipicolinate. 2,3,4,5-Tetrahydrodipicolinate + NAD+ + H2O <=> (2S,4S)-4-Hydroxy-2,3,4,5-tetrahydrodipicolinate + NADH + H+ (R04198, EC 1.17.1.8). Catalysed by 4-hydroxy-tetrahydrodipicolinate reductase: Suden_1870.
* 2,3,4,5-Tetrahydrodipicolinate <=> (2S,4S)-4-Hydroxy-2,3,4,5-tetrahydrodipicolinate. 2,3,4,5-Tetrahydrodipicolinate + NADP+ + H2O <=> (2S,4S)-4-Hydroxy-2,3,4,5-tetrahydrodipicolinate + NADPH + H+ (R04199, EC 1.17.1.8). Catalysed by 4-hydroxy-tetrahydrodipicolinate reductase: Suden_1870.
* 2,3,4,5-Tetrahydrodipicolinate <=> N-Succinyl-2-L-amino-6-oxoheptanedioate. Succinyl-CoA + 2,3,4,5-Tetrahydrodipicolinate + H2O <=> CoA + N-Succinyl-2-L-amino-6-oxoheptanedioate (R04365, EC 2.3.1.117). Catalysed by 2,3,4,5-tetrahydropyridine-2,6-dicarboxylate N-succinyltransferase: Suden_1093.
* N-Succinyl-LL-2,6-diaminoheptanedioate <=> N-Succinyl-2-L-amino-6-oxoheptanedioate. N-Succinyl-LL-2,6-diaminoheptanedioate + 2-Oxoglutarate <=> N-Succinyl-2-L-amino-6-oxoheptanedioate + L-Glutamate (R04475, EC 2.6.1.17). Catalysed by acetylornithine/N-succinyldiaminopimelate aminotransferase: Suden_1254.
* Phenylacetonitrile <=> Phenylacetic acid. Phenylacetonitrile + 2 H2O <=> Phenylacetic acid + Ammonia (R07855, EC 3.5.5.1). Catalysed by nitrilase: Suden_0762.
* Benzonitrile <=> Benzoate. Benzonitrile + 2 H2O <=> Benzoate + Ammonia (R05591, EC 3.5.5.1). Catalysed by nitrilase: Suden_0762.
* 2,4-Diamino-6-nitrotoluene <=> 2,4-Diamino-6-hydroxylaminotoluene (R08034, EC 1.12.99.6, 1.2.7.1). Catalysed by pyruvate ferredoxin oxidoreductase alpha subunit: Suden_0098; pyruvate ferredoxin oxidoreductase beta subunit: Suden_0099; pyruvate ferredoxin oxidoreductase delta subunit: Suden_0097; hydrogenase small subunit: Suden_1438.

## Modules complete in this genome
* Pentose phosphate pathway, non-oxidative phase, fructose-6P => ribose-5P (M00007)
* Reductive citrate cycle (Arnon-Buchanan cycle) (M00173)
* Denitrification, nitrate => nitrogen (M00529)
* Sulfur oxidation, SOX system, thiosulfate => sulfate (M00595)
* Phosphate acetyltransferase-acetate kinase pathway, acetyl-CoA => acetate (M00579)
